ecModel_batch (SysBioChalmers/EnzymeConstrained_humanModels): Transport reactions (part 32 of 33)
Organism: Homo sapiens
8155 reactions and 606 genes.

7755. Transport of 1-Oleoylglycerophosphocholine (Delta 9) (arm)
   ATP + H2O + 1-Oleoylglycerophosphocholine (Delta 9) → pmet_PCHOLOLE_HSABCt  (cytosol)
   Genes: ABCB4 or ATP8B1 or ATP8B2 or ABCA1 or ATP10A

7756. Transport of 1-Oleoylglycerophosphocholine (Delta 9) (No1)
   9.4162e-05 prot_P21439 [extracellular] + pmet_PCHOLOLE_HSABCt [cytosol] → ADP [cytosol] + H+ [cytosol] + Pi [cytosol] + 1-Oleoylglycerophosphocholine (Delta 9) [extracellular]
   Genes: ABCB4

7757. Transport of 1-Oleoylglycerophosphocholine (Delta 9) (No2)
   2.1786e-06 prot_O43520 [extracellular] + pmet_PCHOLOLE_HSABCt [cytosol] → ADP [cytosol] + H+ [cytosol] + Pi [cytosol] + 1-Oleoylglycerophosphocholine (Delta 9) [extracellular]
   Genes: ATP8B1

7758. Transport of 1-Oleoylglycerophosphocholine (Delta 9) (No3)
   2.1786e-06 prot_P98198 [extracellular] + pmet_PCHOLOLE_HSABCt [cytosol] → ADP [cytosol] + H+ [cytosol] + Pi [cytosol] + 1-Oleoylglycerophosphocholine (Delta 9) [extracellular]
   Genes: ATP8B2

7759. Transport of 1-Oleoylglycerophosphocholine (Delta 9) (No4)
   9.4162e-05 prot_O95477 [extracellular] + pmet_PCHOLOLE_HSABCt [cytosol] → ADP [cytosol] + H+ [cytosol] + Pi [cytosol] + 1-Oleoylglycerophosphocholine (Delta 9) [extracellular]
   Genes: ABCA1

7760. Transport of 1-Oleoylglycerophosphocholine (Delta 9) (No5)
   2.1786e-06 prot_O60312 [extracellular] + pmet_PCHOLOLE_HSABCt [cytosol] → ADP [cytosol] + H+ [cytosol] + Pi [cytosol] + 1-Oleoylglycerophosphocholine (Delta 9) [extracellular]
   Genes: ATP10A

7761. Transport of 1-Palmitoylglycerophosphocholine, Vescicular, EC 3.6.3.44, 3.6.3.1
   1-Palmitoylglycerophosphocholine [extracellular] → 1-Palmitoylglycerophosphocholine [cytosol]

7762. Transport of 1-Palmitoylglycerophosphocholine (arm)
   ATP + H2O + 1-Palmitoylglycerophosphocholine → pmet_PEPALM_HSASBCt  (cytosol)
   Genes: ABCB4 or ATP8B1 or ATP8B2 or ABCA1 or ATP10A

7763. Transport of 1-Palmitoylglycerophosphocholine (No1)
   9.4162e-05 prot_P21439 [extracellular] + pmet_PEPALM_HSASBCt [cytosol] → ADP [cytosol] + H+ [cytosol] + Pi [cytosol] + 1-Palmitoylglycerophosphocholine [extracellular]
   Genes: ABCB4

7764. Transport of 1-Palmitoylglycerophosphocholine (No2)
   2.1786e-06 prot_O43520 [extracellular] + pmet_PEPALM_HSASBCt [cytosol] → ADP [cytosol] + H+ [cytosol] + Pi [cytosol] + 1-Palmitoylglycerophosphocholine [extracellular]
   Genes: ATP8B1

7765. Transport of 1-Palmitoylglycerophosphocholine (No3)
   2.1786e-06 prot_P98198 [extracellular] + pmet_PEPALM_HSASBCt [cytosol] → ADP [cytosol] + H+ [cytosol] + Pi [cytosol] + 1-Palmitoylglycerophosphocholine [extracellular]
   Genes: ATP8B2

7766. Transport of 1-Palmitoylglycerophosphocholine (No4)
   9.4162e-05 prot_O95477 [extracellular] + pmet_PEPALM_HSASBCt [cytosol] → ADP [cytosol] + H+ [cytosol] + Pi [cytosol] + 1-Palmitoylglycerophosphocholine [extracellular]
   Genes: ABCA1

7767. Transport of 1-Palmitoylglycerophosphocholine (No5)
   2.1786e-06 prot_O60312 [extracellular] + pmet_PEPALM_HSASBCt [cytosol] → ADP [cytosol] + H+ [cytosol] + Pi [cytosol] + 1-Palmitoylglycerophosphocholine [extracellular]
   Genes: ATP10A

7768. Transport of 1-Palmitoleoylglycerophosphocholine (Delta 9), Vescicular, EC 3.6.3.44, 3.6.3.1
   1-Palmitoleoylglycerophosphocholine (Delta 9) [extracellular] → 1-Palmitoleoylglycerophosphocholine (Delta 9) [cytosol]

7769. Transport of 1-Palmitoleoylglycerophosphocholine (Delta 9) (arm)
   ATP + H2O + 1-Palmitoleoylglycerophosphocholine (Delta 9) → pmet_PCHOLPALME-HSABCt  (cytosol)
   Genes: ABCB4 or ATP8B1 or ATP8B2 or ABCA1 or ATP10A

7770. Transport of 1-Palmitoleoylglycerophosphocholine (Delta 9) (No1)
   9.4162e-05 prot_P21439 [extracellular] + pmet_PCHOLPALME-HSABCt [cytosol] → ADP [cytosol] + H+ [cytosol] + Pi [cytosol] + 1-Palmitoleoylglycerophosphocholine (Delta 9) [extracellular]
   Genes: ABCB4

7771. Transport of 1-Palmitoleoylglycerophosphocholine (Delta 9) (No2)
   2.1786e-06 prot_O43520 [extracellular] + pmet_PCHOLPALME-HSABCt [cytosol] → ADP [cytosol] + H+ [cytosol] + Pi [cytosol] + 1-Palmitoleoylglycerophosphocholine (Delta 9) [extracellular]
   Genes: ATP8B1

7772. Transport of 1-Palmitoleoylglycerophosphocholine (Delta 9) (No3)
   2.1786e-06 prot_P98198 [extracellular] + pmet_PCHOLPALME-HSABCt [cytosol] → ADP [cytosol] + H+ [cytosol] + Pi [cytosol] + 1-Palmitoleoylglycerophosphocholine (Delta 9) [extracellular]
   Genes: ATP8B2

7773. Transport of 1-Palmitoleoylglycerophosphocholine (Delta 9) (No4)
   9.4162e-05 prot_O95477 [extracellular] + pmet_PCHOLPALME-HSABCt [cytosol] → ADP [cytosol] + H+ [cytosol] + Pi [cytosol] + 1-Palmitoleoylglycerophosphocholine (Delta 9) [extracellular]
   Genes: ABCA1

7774. Transport of 1-Palmitoleoylglycerophosphocholine (Delta 9) (No5)
   2.1786e-06 prot_O60312 [extracellular] + pmet_PCHOLPALME-HSABCt [cytosol] → ADP [cytosol] + H+ [cytosol] + Pi [cytosol] + 1-Palmitoleoylglycerophosphocholine (Delta 9) [extracellular]
   Genes: ATP10A

7775. Transport of 1-Stearoylglycerophosphocholine, Vescicular, EC 3.6.3.44, 3.6.3.1
   1-Stearoylglycerophosphocholine [extracellular] → 1-Stearoylglycerophosphocholine [cytosol]

7776. Transport of 1-Stearoylglycerophosphocholine (arm)
   ATP + H2O + 1-Stearoylglycerophosphocholine → pmet_PCHOLSTE_HSABCt  (cytosol)
   Genes: ABCB4 or ATP8B1 or ATP8B2 or ABCA1 or ATP10A

7777. Transport of 1-Stearoylglycerophosphocholine (No1)
   9.4162e-05 prot_P21439 [extracellular] + pmet_PCHOLSTE_HSABCt [cytosol] → ADP [cytosol] + H+ [cytosol] + Pi [cytosol] + 1-Stearoylglycerophosphocholine [extracellular]
   Genes: ABCB4

7778. Transport of 1-Stearoylglycerophosphocholine (No2)
   2.1786e-06 prot_O43520 [extracellular] + pmet_PCHOLSTE_HSABCt [cytosol] → ADP [cytosol] + H+ [cytosol] + Pi [cytosol] + 1-Stearoylglycerophosphocholine [extracellular]
   Genes: ATP8B1

7779. Transport of 1-Stearoylglycerophosphocholine (No3)
   2.1786e-06 prot_P98198 [extracellular] + pmet_PCHOLSTE_HSABCt [cytosol] → ADP [cytosol] + H+ [cytosol] + Pi [cytosol] + 1-Stearoylglycerophosphocholine [extracellular]
   Genes: ATP8B2

7780. Transport of 1-Stearoylglycerophosphocholine (No4)
   9.4162e-05 prot_O95477 [extracellular] + pmet_PCHOLSTE_HSABCt [cytosol] → ADP [cytosol] + H+ [cytosol] + Pi [cytosol] + 1-Stearoylglycerophosphocholine [extracellular]
   Genes: ABCA1

7781. Transport of 1-Stearoylglycerophosphocholine (No5)
   2.1786e-06 prot_O60312 [extracellular] + pmet_PCHOLSTE_HSABCt [cytosol] → ADP [cytosol] + H+ [cytosol] + Pi [cytosol] + 1-Stearoylglycerophosphocholine [extracellular]
   Genes: ATP10A

7782. Transport of 1-Didecanoylglycerophosphoethanolamine (C12:0 Pe), Vescicular, EC 3.6.3.44, 3.6.3.1
   1-Didecanoylglycerophosphoethanolamine (C12:0 Pe) [extracellular] → 1-Didecanoylglycerophosphoethanolamine (C12:0 Pe) [cytosol]

7783. Transport of 1-Didecanoylglycerophosphoethanolamine (C12:0 Pe) (arm)
   ATP + H2O + 1-Didecanoylglycerophosphoethanolamine (C12:0 Pe) → pmet_PE12_HSABCt  (cytosol)
   Genes: ATP11A or ATP11C

7784. Transport of 1-Didecanoylglycerophosphoethanolamine (C12:0 Pe) (No1)
   pmet_PE12_HSABCt [cytosol] + 2.1786e-06 prot_P98196 [extracellular] → ADP [cytosol] + H+ [cytosol] + Pi [cytosol] + 1-Didecanoylglycerophosphoethanolamine (C12:0 Pe) [extracellular]
   Genes: ATP11A

7785. Transport of 1-Didecanoylglycerophosphoethanolamine (C12:0 Pe) (No2)
   pmet_PE12_HSABCt [cytosol] + 2.1786e-06 prot_Q8NB49 [extracellular] → ADP [cytosol] + H+ [cytosol] + Pi [cytosol] + 1-Didecanoylglycerophosphoethanolamine (C12:0 Pe) [extracellular]
   Genes: ATP11C

7786. Transport of 1-Tridecanoylglycerophosphoethanolamine (C13:0 Pe), Vescicular, EC 3.6.3.44, 3.6.3.1
   1-Tridecanoylglycerophosphoethanolamine (C13:0 Pe) [extracellular] → 1-Tridecanoylglycerophosphoethanolamine (C13:0 Pe) [cytosol]

7787. Transport of 1-Tridecanoylglycerophosphoethanolamine (C13:0 Pe) (arm)
   ATP + H2O + 1-Tridecanoylglycerophosphoethanolamine (C13:0 Pe) → pmet_Pe13_HSABCt  (cytosol)
   Genes: ATP11A or ATP11C

7788. Transport of 1-Tridecanoylglycerophosphoethanolamine (C13:0 Pe) (No1)
   2.1786e-06 prot_P98196 [extracellular] + pmet_Pe13_HSABCt [cytosol] → ADP [cytosol] + H+ [cytosol] + Pi [cytosol] + 1-Tridecanoylglycerophosphoethanolamine (C13:0 Pe) [extracellular]
   Genes: ATP11A

7789. Transport of 1-Tridecanoylglycerophosphoethanolamine (C13:0 Pe) (No2)
   2.1786e-06 prot_Q8NB49 [extracellular] + pmet_Pe13_HSABCt [cytosol] → ADP [cytosol] + H+ [cytosol] + Pi [cytosol] + 1-Tridecanoylglycerophosphoethanolamine (C13:0 Pe) [extracellular]
   Genes: ATP11C

7790. Transport of 1-Myristoylglycerophosphoethanolamine (C14:0 Pe), Vescicular, EC 3.6.3.44, 3.6.3.1
   1-Myristoylglycerophosphoethanolamine (C14:0 Pe) [extracellular] → 1-Myristoylglycerophosphoethanolamine (C14:0 Pe) [cytosol]

7791. Transport of 1-Myristoylglycerophosphoethanolamine (C14:0 Pe) (arm)
   ATP + H2O + 1-Myristoylglycerophosphoethanolamine (C14:0 Pe) → pmet_PE14_HSABCt  (cytosol)
   Genes: ATP11A or ATP11C

7792. Transport of 1-Myristoylglycerophosphoethanolamine (C14:0 Pe) (No1)
   2.1786e-06 prot_P98196 [extracellular] + pmet_PE14_HSABCt [cytosol] → ADP [cytosol] + H+ [cytosol] + Pi [cytosol] + 1-Myristoylglycerophosphoethanolamine (C14:0 Pe) [extracellular]
   Genes: ATP11A

7793. Transport of 1-Myristoylglycerophosphoethanolamine (C14:0 Pe) (No2)
   2.1786e-06 prot_Q8NB49 [extracellular] + pmet_PE14_HSABCt [cytosol] → ADP [cytosol] + H+ [cytosol] + Pi [cytosol] + 1-Myristoylglycerophosphoethanolamine (C14:0 Pe) [extracellular]
   Genes: ATP11C

7794. Transport of 1-Pentadecanoylglycerophosphoethanolamine (C15:0 Pe), Vescicular, EC 3.6.3.44, 3.6.3.1
   1-Pentadecanoylglycerophosphoethanolamine (C15:0 Pe) [extracellular] → 1-Pentadecanoylglycerophosphoethanolamine (C15:0 Pe) [cytosol]

7795. Transport of 1-Pentadecanoylglycerophosphoethanolamine (C15:0 Pe) (arm)
   ATP + H2O + 1-Pentadecanoylglycerophosphoethanolamine (C15:0 Pe) → pmet_PE15_HSABCt  (cytosol)
   Genes: ATP11A or ATP11C

7796. Transport of 1-Pentadecanoylglycerophosphoethanolamine (C15:0 Pe) (No1)
   2.1786e-06 prot_P98196 [extracellular] + pmet_PE15_HSABCt [cytosol] → ADP [cytosol] + H+ [cytosol] + Pi [cytosol] + 1-Pentadecanoylglycerophosphoethanolamine (C15:0 Pe) [extracellular]
   Genes: ATP11A

7797. Transport of 1-Pentadecanoylglycerophosphoethanolamine (C15:0 Pe) (No2)
   2.1786e-06 prot_Q8NB49 [extracellular] + pmet_PE15_HSABCt [cytosol] → ADP [cytosol] + H+ [cytosol] + Pi [cytosol] + 1-Pentadecanoylglycerophosphoethanolamine (C15:0 Pe) [extracellular]
   Genes: ATP11C

7798. Transport of 1-Hexadecenoylglycerophosphoethanolamine (C16:1 Pe, Delta 9), Vescicular, EC 3.6.3.44, 3.6.3.1
   1-Hexadecenoylglycerophosphoethanolamine (C16:1 Pe, Delta 9) [extracellular] → 1-Hexadecenoylglycerophosphoethanolamine (C16:1 Pe, Delta 9) [cytosol]

7799. Transport of 1-Hexadecenoylglycerophosphoethanolamine (C16:1 Pe, Delta 9) (arm)
   ATP + H2O + 1-Hexadecenoylglycerophosphoethanolamine (C16:1 Pe, Delta 9) → pmet_PE161_HSABCt  (cytosol)
   Genes: ATP11A or ATP11C

7800. Transport of 1-Hexadecenoylglycerophosphoethanolamine (C16:1 Pe, Delta 9) (No1)
   2.1786e-06 prot_P98196 [extracellular] + pmet_PE161_HSABCt [cytosol] → ADP [cytosol] + H+ [cytosol] + Pi [cytosol] + 1-Hexadecenoylglycerophosphoethanolamine (C16:1 Pe, Delta 9) [extracellular]
   Genes: ATP11A

7801. Transport of 1-Hexadecenoylglycerophosphoethanolamine (C16:1 Pe, Delta 9) (No2)
   2.1786e-06 prot_Q8NB49 [extracellular] + pmet_PE161_HSABCt [cytosol] → ADP [cytosol] + H+ [cytosol] + Pi [cytosol] + 1-Hexadecenoylglycerophosphoethanolamine (C16:1 Pe, Delta 9) [extracellular]
   Genes: ATP11C

7802. Transport of 1-Heptadecanoylglycerophosphoethanolamine (C17:0 Pe), Vescicular, EC 3.6.3.44, 3.6.3.1
   1-Heptadecanoylglycerophosphoethanolamine (C17:0 Pe) [extracellular] → 1-Heptadecanoylglycerophosphoethanolamine (C17:0 Pe) [cytosol]

7803. Transport of 1-Heptadecanoylglycerophosphoethanolamine (C17:0 Pe) (arm)
   ATP + H2O + 1-Heptadecanoylglycerophosphoethanolamine (C17:0 Pe) → pmet_PE17_HSABCt  (cytosol)
   Genes: ATP11A or ATP11C

7804. Transport of 1-Heptadecanoylglycerophosphoethanolamine (C17:0 Pe) (No1)
   2.1786e-06 prot_P98196 [extracellular] + pmet_PE17_HSABCt [cytosol] → ADP [cytosol] + H+ [cytosol] + Pi [cytosol] + 1-Heptadecanoylglycerophosphoethanolamine (C17:0 Pe) [extracellular]
   Genes: ATP11A

7805. Transport of 1-Heptadecanoylglycerophosphoethanolamine (C17:0 Pe) (No2)
   2.1786e-06 prot_Q8NB49 [extracellular] + pmet_PE17_HSABCt [cytosol] → ADP [cytosol] + H+ [cytosol] + Pi [cytosol] + 1-Heptadecanoylglycerophosphoethanolamine (C17:0 Pe) [extracellular]
   Genes: ATP11C

7806. 1-Eicosatrienoylglycerophosphoethanolamine (Delta 11, 14, 17), Lpe (20:3), Vescicular, EC 3.6.3.44, 3.6.3.1
   1-Eicosatrienoylglycerophosphoethanolamine (Delta 11, 14, 17), Lpe (20:3) [extracellular] → 1-Eicosatrienoylglycerophosphoethanolamine (Delta 11, 14, 17), Lpe (20:3) [cytosol]

7807. 1-Eicosatrienoylglycerophosphoethanolamine (Delta 11, 14, 17), Lpe (20:3) (arm)
   ATP + H2O + 1-Eicosatrienoylglycerophosphoethanolamine (Delta 11, 14, 17), Lpe (20:3) → pmet_PE203_HSABCt  (cytosol)
   Genes: ATP11A or ATP11C

7808. 1-Eicosatrienoylglycerophosphoethanolamine (Delta 11, 14, 17), Lpe (20:3) (No1)
   2.1786e-06 prot_P98196 [extracellular] + pmet_PE203_HSABCt [cytosol] → ADP [cytosol] + H+ [cytosol] + Pi [cytosol] + 1-Eicosatrienoylglycerophosphoethanolamine (Delta 11, 14, 17), Lpe (20:3) [extracellular]
   Genes: ATP11A

7809. 1-Eicosatrienoylglycerophosphoethanolamine (Delta 11, 14, 17), Lpe (20:3) (No2)
   2.1786e-06 prot_Q8NB49 [extracellular] + pmet_PE203_HSABCt [cytosol] → ADP [cytosol] + H+ [cytosol] + Pi [cytosol] + 1-Eicosatrienoylglycerophosphoethanolamine (Delta 11, 14, 17), Lpe (20:3) [extracellular]
   Genes: ATP11C

7810. Transport of 1-Docosahexenoylglyceroethanolamine (Delta 4, 7, 10, 13, 16, 19), Lpe (22:6), Vescicular, EC 3.6.3.44, 3.6.3.1
   1-Docosahexenoylglyceroethanolamine (Delta 4, 7, 10, 13, 16, 19), Lpe (22:6) [extracellular] → 1-Docosahexenoylglyceroethanolamine (Delta 4, 7, 10, 13, 16, 19), Lpe (22:6) [cytosol]

7811. Transport of 1-Docosahexenoylglyceroethanolamine (Delta 4, 7, 10, 13, 16, 19), Lpe (22:6) (arm)
   ATP + H2O + 1-Docosahexenoylglyceroethanolamine (Delta 4, 7, 10, 13, 16, 19), Lpe (22:6) → pmet_PE226_HSABCt  (cytosol)
   Genes: ATP11A or ATP11C

7812. Transport of 1-Docosahexenoylglyceroethanolamine (Delta 4, 7, 10, 13, 16, 19), Lpe (22:6) (No1)
   2.1786e-06 prot_P98196 [extracellular] + pmet_PE226_HSABCt [cytosol] → ADP [cytosol] + H+ [cytosol] + Pi [cytosol] + 1-Docosahexenoylglyceroethanolamine (Delta 4, 7, 10, 13, 16, 19), Lpe (22:6) [extracellular]
   Genes: ATP11A

7813. Transport of 1-Docosahexenoylglyceroethanolamine (Delta 4, 7, 10, 13, 16, 19), Lpe (22:6) (No2)
   2.1786e-06 prot_Q8NB49 [extracellular] + pmet_PE226_HSABCt [cytosol] → ADP [cytosol] + H+ [cytosol] + Pi [cytosol] + 1-Docosahexenoylglyceroethanolamine (Delta 4, 7, 10, 13, 16, 19), Lpe (22:6) [extracellular]
   Genes: ATP11C

7814. Transport of 2-Linoleoylglycerophosphoethanolamine, Vescicular, EC 3.6.3.44, 3.6.3.1
   2-Linoleoylglycerophosphoethanolamine [extracellular] → 2-Linoleoylglycerophosphoethanolamine [cytosol]

7815. Transport of 2-Linoleoylglycerophosphoethanolamine (arm)
   ATP + H2O + 2-Linoleoylglycerophosphoethanolamine → pmet_PE2LINL_HSABCt  (cytosol)
   Genes: ATP11A or ATP11C

7816. Transport of 2-Linoleoylglycerophosphoethanolamine (No1)
   2.1786e-06 prot_P98196 [extracellular] + pmet_PE2LINL_HSABCt [cytosol] → ADP [cytosol] + H+ [cytosol] + Pi [cytosol] + 2-Linoleoylglycerophosphoethanolamine [extracellular]
   Genes: ATP11A

7817. Transport of 2-Linoleoylglycerophosphoethanolamine (No2)
   2.1786e-06 prot_Q8NB49 [extracellular] + pmet_PE2LINL_HSABCt [cytosol] → ADP [cytosol] + H+ [cytosol] + Pi [cytosol] + 2-Linoleoylglycerophosphoethanolamine [extracellular]
   Genes: ATP11C

7818. Transport of 1-Arachidonoyl-Sn-Glycero-3-Phosphoethanolamine, Vescicular, EC 3.6.3.44, 3.6.3.1
   1-Arachidonoyl-Sn-Glycero-3-Phosphoethanolamine [extracellular] → 1-Arachidonoyl-Sn-Glycero-3-Phosphoethanolamine [cytosol]

7819. Transport of 1-Arachidonoyl-Sn-Glycero-3-Phosphoethanolamine (arm)
   ATP + H2O + 1-Arachidonoyl-Sn-Glycero-3-Phosphoethanolamine → pmet_PEAR_HSABCt  (cytosol)
   Genes: ATP11A or ATP11C

7820. Transport of 1-Arachidonoyl-Sn-Glycero-3-Phosphoethanolamine (No1)
   2.1786e-06 prot_P98196 [extracellular] + pmet_PEAR_HSABCt [cytosol] → ADP [cytosol] + H+ [cytosol] + Pi [cytosol] + 1-Arachidonoyl-Sn-Glycero-3-Phosphoethanolamine [extracellular]
   Genes: ATP11A

7821. Transport of 1-Arachidonoyl-Sn-Glycero-3-Phosphoethanolamine (No2)
   2.1786e-06 prot_Q8NB49 [extracellular] + pmet_PEAR_HSABCt [cytosol] → ADP [cytosol] + H+ [cytosol] + Pi [cytosol] + 1-Arachidonoyl-Sn-Glycero-3-Phosphoethanolamine [extracellular]
   Genes: ATP11C

7822. Transport of 1-Dihomo-Linolenoylglycerophosphoethanolamine (20:3, Delta 8, 11, 14), Vescicular, EC 3.6.3.44, 3.6.3.1
   1-Dihomo-Linolenoylglycerophosphoethanolamine (20:3, Delta 8, 11, 14) [extracellular] → 1-Dihomo-Linolenoylglycerophosphoethanolamine (20:3, Delta 8, 11, 14) [cytosol]

7823. Transport of 1-Dihomo-Linolenoylglycerophosphoethanolamine (20:3, Delta 8, 11, 14) (arm)
   ATP + H2O + 1-Dihomo-Linolenoylglycerophosphoethanolamine (20:3, Delta 8, 11, 14) → pmet_PEDH203_HSABCt  (cytosol)
   Genes: ATP11A or ATP11C

7824. Transport of 1-Dihomo-Linolenoylglycerophosphoethanolamine (20:3, Delta 8, 11, 14) (No1)
   2.1786e-06 prot_P98196 [extracellular] + pmet_PEDH203_HSABCt [cytosol] → ADP [cytosol] + H+ [cytosol] + Pi [cytosol] + 1-Dihomo-Linolenoylglycerophosphoethanolamine (20:3, Delta 8, 11, 14) [extracellular]
   Genes: ATP11A

7825. Transport of 1-Dihomo-Linolenoylglycerophosphoethanolamine (20:3, Delta 8, 11, 14) (No2)
   2.1786e-06 prot_Q8NB49 [extracellular] + pmet_PEDH203_HSABCt [cytosol] → ADP [cytosol] + H+ [cytosol] + Pi [cytosol] + 1-Dihomo-Linolenoylglycerophosphoethanolamine (20:3, Delta 8, 11, 14) [extracellular]
   Genes: ATP11C

7826. Transport of 1-Linoleoylglycerophosphoethanolamine (Delta 9, 12), Vescicular, EC 3.6.3.44, 3.6.3.1
   1-Linoleoylglycerophosphoethanolamine (Delta 9,12) [extracellular] → 1-Linoleoylglycerophosphoethanolamine (Delta 9,12) [cytosol]

7827. Transport of 1-Linoleoylglycerophosphoethanolamine (Delta 9, 12) (arm)
   ATP + H2O + 1-Linoleoylglycerophosphoethanolamine (Delta 9,12) → pmet_PELINL_HSABCt  (cytosol)
   Genes: ATP11A or ATP11C

7828. Transport of 1-Linoleoylglycerophosphoethanolamine (Delta 9, 12) (No1)
   2.1786e-06 prot_P98196 [extracellular] + pmet_PELINL_HSABCt [cytosol] → ADP [cytosol] + H+ [cytosol] + Pi [cytosol] + 1-Linoleoylglycerophosphoethanolamine (Delta 9,12) [extracellular]
   Genes: ATP11A

7829. Transport of 1-Linoleoylglycerophosphoethanolamine (Delta 9, 12) (No2)
   2.1786e-06 prot_Q8NB49 [extracellular] + pmet_PELINL_HSABCt [cytosol] → ADP [cytosol] + H+ [cytosol] + Pi [cytosol] + 1-Linoleoylglycerophosphoethanolamine (Delta 9,12) [extracellular]
   Genes: ATP11C

7830. Transport of 1-Oleoylglycerophosphoethanolamine (Delta 9), Vescicular, EC 3.6.3.1
   1-Oleoylglycerophosphoethanolamine (Delta 9) [extracellular] → 1-Oleoylglycerophosphoethanolamine (Delta 9) [cytosol]

7831. Transport of 1-Oleoylglycerophosphoethanolamine (Delta 9) (arm)
   ATP + H2O + 1-Oleoylglycerophosphoethanolamine (Delta 9) → pmet_PEOLE_HSABCt  (cytosol)
   Genes: ATP11A or ATP11C

7832. Transport of 1-Oleoylglycerophosphoethanolamine (Delta 9) (No1)
   2.1786e-06 prot_P98196 [extracellular] + pmet_PEOLE_HSABCt [cytosol] → ADP [cytosol] + H+ [cytosol] + Pi [cytosol] + 1-Oleoylglycerophosphoethanolamine (Delta 9) [extracellular]
   Genes: ATP11A

7833. Transport of 1-Oleoylglycerophosphoethanolamine (Delta 9) (No2)
   2.1786e-06 prot_Q8NB49 [extracellular] + pmet_PEOLE_HSABCt [cytosol] → ADP [cytosol] + H+ [cytosol] + Pi [cytosol] + 1-Oleoylglycerophosphoethanolamine (Delta 9) [extracellular]
   Genes: ATP11C

7834. Transport of 1-Palmitoylglycerophosphoethanolamine, Vescicular, EC 3.6.3.1
   1-Palmitoylglycerophosphoethanolamine [extracellular] → 1-Palmitoylglycerophosphoethanolamine [cytosol]

7835. Transport of 1-Palmitoylglycerophosphoethanolamine (arm)
   ATP + H2O + 1-Palmitoylglycerophosphoethanolamine → pmet_PELPALM_HSABCt  (cytosol)
   Genes: ATP11A or ATP11C

7836. Transport of 1-Palmitoylglycerophosphoethanolamine (No1)
   2.1786e-06 prot_P98196 [extracellular] + pmet_PELPALM_HSABCt [cytosol] → ADP [cytosol] + H+ [cytosol] + Pi [cytosol] + 1-Palmitoylglycerophosphoethanolamine [extracellular]
   Genes: ATP11A

7837. Transport of 1-Palmitoylglycerophosphoethanolamine (No2)
   2.1786e-06 prot_Q8NB49 [extracellular] + pmet_PELPALM_HSABCt [cytosol] → ADP [cytosol] + H+ [cytosol] + Pi [cytosol] + 1-Palmitoylglycerophosphoethanolamine [extracellular]
   Genes: ATP11C

7838. Transport of 1-Stearoylglycerophosphoethanolamine, Vescicular, EC 3.6.3.1
   1-Stearoylglycerophosphoethanolamine [extracellular] → 1-Stearoylglycerophosphoethanolamine [cytosol]

7839. Transport of 1-Stearoylglycerophosphoethanolamine (arm)
   ATP + H2O + 1-Stearoylglycerophosphoethanolamine → pmet_PESTE_HSABCt  (cytosol)
   Genes: ATP11A or ATP11C

7840. Transport of 1-Stearoylglycerophosphoethanolamine (No1)
   2.1786e-06 prot_P98196 [extracellular] + pmet_PESTE_HSABCt [cytosol] → ADP [cytosol] + H+ [cytosol] + Pi [cytosol] + 1-Stearoylglycerophosphoethanolamine [extracellular]
   Genes: ATP11A

7841. Transport of 1-Stearoylglycerophosphoethanolamine (No2)
   2.1786e-06 prot_Q8NB49 [extracellular] + pmet_PESTE_HSABCt [cytosol] → ADP [cytosol] + H+ [cytosol] + Pi [cytosol] + 1-Stearoylglycerophosphoethanolamine [extracellular]
   Genes: ATP11C

7842. Transport of 2-Hydroxy-Isocaproate, Extracellular, Uptake, EC 3.6.3.44
   2-Hydroxy-Isocaproate [extracellular] → 2-Hydroxy-Isocaproate [cytosol]

7843. Transport of 2-Hydroxy-Isocaproate, Extracellular, Secretion
   2-Hydroxy-Isocaproate [cytosol] → 2-Hydroxy-Isocaproate [extracellular]

7844. Facilitated Diffusion via Aquaporin into Extracellular Space, EC 3.6.3.44
   methylamine [cytosol] → methylamine [extracellular]
   Genes: AQP8

7845. Transport via Proton Antiport (Ammonium Transporter Rh Type C Or Type B) into Extracellular Space
   H+ [cytosol] + methylamine [extracellular] → H+ [extracellular] + methylamine [cytosol]
   Genes: RHBG or RHCG

7846. Transport via Proton Antiport (Ammonium Transporter Rh Type C Or Type B) into Extracellular Space (reversible)
   H+ [extracellular] + methylamine [cytosol] → H+ [cytosol] + methylamine [extracellular]
   Genes: RHBG or RHCG

7847. Facilitated Diffusion via Aquaporin into Extracellular Space (reversible), EC 3.6.3.44
   methylamine [extracellular] → methylamine [cytosol]
   Genes: AQP8

7848. Transport by Glut-5 Transporter into Extracellular Space
   D-glucarate [extracellular] → D-glucarate [cytosol]
   Genes: SLC2A5

7849. Transport by Glut-5 Transporter into Extracellular Space (reversible)
   D-glucarate [cytosol] → D-glucarate [extracellular]
   Genes: SLC2A5

7850. 2-Hydroxyphenylacetate Proton Symport, Cytosol, EC 3.6.3.44
   2-hydroxyphenylacetate [cytosol] + H+ [cytosol] → H+ [extracellular] + 2-hydroxyphenylacetate [extracellular]
   Genes: SLC16A1

7851. 2-Hydroxyphenylacetate Proton Symport, Cytosol (reversible), EC 3.6.3.44
   H+ [extracellular] + 2-hydroxyphenylacetate [extracellular] → 2-hydroxyphenylacetate [cytosol] + H+ [cytosol]
   Genes: SLC16A1

7852. N (8)-Acetylspermidinium Transport, Cytosol
   N8-acetylspermidine [cytosol] → N8-acetylspermidine [extracellular]
   Genes: SLC22A1

7853. N (8)-Acetylspermidinium Transport, Cytosol (reversible)
   N8-acetylspermidine [extracellular] → N8-acetylspermidine [cytosol]
   Genes: SLC22A1

7854. Facilitated Diffusion Through Uniport Oct2 into Extracellular Space
   N-methylsalsolinol [cytosol] → N-methylsalsolinol [extracellular]
   Genes: SLC22A2

7855. Facilitated Diffusion Through Uniport Oct2 into Extracellular Space (reversible)
   N-methylsalsolinol [extracellular] → N-methylsalsolinol [cytosol]
   Genes: SLC22A2

7856. Transport by Pmat Transporter into Extracellular Space, EC 3.6.3.44
   H+ [cytosol] + N-methylsalsolinol [cytosol] → H+ [extracellular] + N-methylsalsolinol [extracellular]
   Genes: SLC29A4

7857. Transport by Pmat Transporter into Extracellular Space (reversible), EC 3.6.3.44
   H+ [extracellular] + N-methylsalsolinol [extracellular] → H+ [cytosol] + N-methylsalsolinol [cytosol]
   Genes: SLC29A4

7858. Facilitated Diffusion Through Uniport Oct2 into Extracellular Space, EC 3.6.3.44
   salsolinol [cytosol] → salsolinol [extracellular]
   Genes: SLC22A2

7859. Facilitated Diffusion Through Uniport Oct2 into Extracellular Space (reversible), EC 3.6.3.44
   salsolinol [extracellular] → salsolinol [cytosol]
   Genes: SLC22A2

7860. Tyraminium Proton Symport, Cytosol, EC 3.6.3.44
   H+ [cytosol] + tyramine [cytosol] → H+ [extracellular] + tyramine [extracellular]
   Genes: SLC29A4

7861. Tyraminium Proton Symport, Cytosol (reversible), EC 3.6.3.44
   H+ [extracellular] + tyramine [extracellular] → H+ [cytosol] + tyramine [cytosol]
   Genes: SLC29A4

7862. Tyraminium Transport, Cytosol, EC 3.6.3.44
   tyramine [cytosol] → tyramine [extracellular]
   Genes: SLC22A2 or SLC22A3 or SLC22A1

7863. Tyraminium Transport, Cytosol (reversible), EC 3.6.3.44
   tyramine [extracellular] → tyramine [cytosol]
   Genes: SLC22A2 or SLC22A3 or SLC22A1

7864. Tryptaminium Transport, Cytosol
   H+ [cytosol] + tryptamine [cytosol] → H+ [extracellular] + tryptamine [extracellular]
   Genes: SLC29A4

7865. Tryptaminium Transport, Cytosol (reversible)
   H+ [extracellular] + tryptamine [extracellular] → H+ [cytosol] + tryptamine [cytosol]
   Genes: SLC29A4

7866. Transport by Ent1/Ent2 into Extracellular Space
   quinonoid dihydrobiopterin [extracellular] → quinonoid dihydrobiopterin [cytosol]
   Genes: SLC29A1 or SLC29A2

7867. Transport by Ent1/Ent2 into Extracellular Space (reversible)
   quinonoid dihydrobiopterin [cytosol] → quinonoid dihydrobiopterin [extracellular]
   Genes: SLC29A1 or SLC29A2

7868. Facilitated Diffusion Through Uniport Octs Transporters into Extracellular Space
   1,3-diaminopropane [cytosol] → 1,3-diaminopropane [extracellular]
   Genes: SLC22A2 or SLC22A3 or SLC22A1

7869. Facilitated Diffusion Through Uniport Octs Transporters into Extracellular Space (reversible)
   1,3-diaminopropane [extracellular] → 1,3-diaminopropane [cytosol]
   Genes: SLC22A2 or SLC22A3 or SLC22A1

7870. Uptake via Octn2 Transporter into Extracellular Space
   Na+ [extracellular] + hexadecenoylcarnitine(9) [extracellular] → hexadecenoylcarnitine(9) [cytosol] + Na+ [cytosol]
   Genes: SLC1A5 or SLC22A5

7871. Passive Diffusion into Extracellular Space
   hexadecenoylcarnitine(9) [cytosol] → hexadecenoylcarnitine(9) [extracellular]

7872. Passive Diffusion into Extracellular Space (reversible)
   hexadecenoylcarnitine(9) [extracellular] → hexadecenoylcarnitine(9) [cytosol]

7873. (3, 4-Dihydroxyphenyl)Acetate (Dopac) Transport, Cytosol
   3,4-dihydroxyphenylacetate [cytosol] → 3,4-dihydroxyphenylacetate [extracellular]
   Genes: SLC22A8 or SLC22A6

7874. (3, 4-Dihydroxyphenyl)Acetate (Dopac) Transport, Cytosol (reversible)
   3,4-dihydroxyphenylacetate [extracellular] → 3,4-dihydroxyphenylacetate [cytosol]
   Genes: SLC22A8 or SLC22A6

7875. 3, 4-Dihydroxymandelate Transport, Cytosol
   3,4-dihydroxymandelate [cytosol] → 3,4-dihydroxymandelate [extracellular]
   Genes: SLC22A8 or SLC22A6

7876. 3, 4-Dihydroxymandelate Transport, Cytosol (reversible)
   3,4-dihydroxymandelate [extracellular] → 3,4-dihydroxymandelate [cytosol]
   Genes: SLC22A8 or SLC22A6

7877. 5-Methoxytryptophol Transport, Cytosol
   5-methoxytryptophol [cytosol] → 5-methoxytryptophol [extracellular]
   Genes: SLC22A8 or SLC22A6

7878. 5-Methoxytryptophol Transport, Cytosol (reversible)
   5-methoxytryptophol [extracellular] → 5-methoxytryptophol [cytosol]
   Genes: SLC22A8 or SLC22A6

7879. Transport of N-Acetyl-L-Cysteine into Cytosol
   N-acetyl-L-cysteine [mitochondria] → N-acetyl-L-cysteine [cytosol]

7880. Transport of N-Acetyl-L-Cysteine into Extracellular Space
   N-acetyl-L-cysteine [cytosol] → N-acetyl-L-cysteine [extracellular]

7881. Transport of N-Acetyl-L-Cysteine into Extracellular Space (reversible)
   N-acetyl-L-cysteine [extracellular] → N-acetyl-L-cysteine [cytosol]

7882. Transport of N-Acetyl-L-Cysteine into Cytosol (reversible)
   N-acetyl-L-cysteine [cytosol] → N-acetyl-L-cysteine [mitochondria]

7883. Transport of Succinic Semialdehyde, Mitochondrial
   succinate semialdehyde [mitochondria] → succinate semialdehyde [cytosol]

7884. Transport of Succinic Semialdehyde, Extracellular Space, EC 3.1.2.2
   succinate semialdehyde [cytosol] → succinate semialdehyde [extracellular]

7885. Transport of Succinic Semialdehyde, Extracellular Space (reversible), EC 3.1.2.2
   succinate semialdehyde [extracellular] → succinate semialdehyde [cytosol]

7886. Transport of Succinic Semialdehyde, Mitochondrial (reversible)
   succinate semialdehyde [cytosol] → succinate semialdehyde [mitochondria]

7887. Transport of Succinic Semialdehyde, Mitochondrial
   ecgonine-methyl ester [endoplasmic reticulum] → ecgonine-methyl ester [cytosol]

7888. Transport of Succinic Semialdehyde, Extracellular Space
   ecgonine-methyl ester [cytosol] → ecgonine-methyl ester [extracellular]

7889. Transport of Succinic Semialdehyde, Extracellular Space (reversible)
   ecgonine-methyl ester [extracellular] → ecgonine-methyl ester [cytosol]

7890. Transport of Succinic Semialdehyde, Mitochondrial (reversible)
   ecgonine-methyl ester [cytosol] → ecgonine-methyl ester [endoplasmic reticulum]

7891. Transport of 5-Guanidino-2-Oxopentanoic Acid, Peroxisomal
   5-guanidino-2-oxopentanoate [peroxisome] → 5-guanidino-2-oxopentanoate [cytosol]

7892. Transport of 5-Guanidino-2-Oxopentanoic Acid, Extracellular
   5-guanidino-2-oxopentanoate [cytosol] → 5-guanidino-2-oxopentanoate [extracellular]

7893. Transport of 5-Guanidino-2-Oxopentanoic Acid, Extracellular (reversible)
   5-guanidino-2-oxopentanoate [extracellular] → 5-guanidino-2-oxopentanoate [cytosol]

7894. Transport of 5-Guanidino-2-Oxopentanoic Acid, Peroxisomal (reversible)
   5-guanidino-2-oxopentanoate [cytosol] → 5-guanidino-2-oxopentanoate [peroxisome]

7895. Transport of 3-Iodo-L-Tyrosine
   3-iodo-L-tyrosine [cytosol] + Na+ [extracellular] → Na+ [cytosol] + 3-iodo-L-tyrosine [extracellular]

7896. Transport of 3-Iodo-L-Tyrosine (reversible)
   Na+ [cytosol] + 3-iodo-L-tyrosine [extracellular] → 3-iodo-L-tyrosine [cytosol] + Na+ [extracellular]

7897. Transport of 3, 5-Diiodo-L-Tyrosine
   3,5-diiodo-L-tyrosine [cytosol] + Na+ [extracellular] → Na+ [cytosol] + 3,5-diiodo-L-tyrosine [extracellular]

7898. Transport of 3, 5-Diiodo-L-Tyrosine (reversible)
   Na+ [cytosol] + 3,5-diiodo-L-tyrosine [extracellular] → 3,5-diiodo-L-tyrosine [cytosol] + Na+ [extracellular]

7899. Transport of 9-Cis-Retinoate
   9-cis-retinoate [cytosol] → 9-cis-retinoate [extracellular]

7900. Transport of 9-Cis-Retinoate (reversible)
   9-cis-retinoate [extracellular] → 9-cis-retinoate [cytosol]

7901. 2, 5-Dihydroxybenzoate Diffusion, Cytosol
   2,5-dihydroxybenzoate [cytosol] → 2,5-dihydroxybenzoate [extracellular]

7902. 2, 5-Dihydroxybenzoate Diffusion, Cytosol (reversible)
   2,5-dihydroxybenzoate [extracellular] → 2,5-dihydroxybenzoate [cytosol]

7903. Formyl-N-Acetyl-5-Methoxykynurenamine Diffusion, Cytosol
   formyl-N-acetyl-5-methoxykynurenamine [cytosol] → formyl-N-acetyl-5-methoxykynurenamine [extracellular]

7904. Formyl-N-Acetyl-5-Methoxykynurenamine Diffusion, Cytosol (reversible)
   formyl-N-acetyl-5-methoxykynurenamine [extracellular] → formyl-N-acetyl-5-methoxykynurenamine [cytosol]

7905. Peroxynitrite Diffusion, Cytosol
   peroxynitrite [cytosol] → peroxynitrite [extracellular]

7906. Peroxynitrite Diffusion, Cytosol (reversible)
   peroxynitrite [extracellular] → peroxynitrite [cytosol]

7907. Transport of HomocysteineThiolactone
   homocysteine-thiolactone [cytosol] → homocysteine-thiolactone [extracellular]

7908. Transport of HomocysteineThiolactone  (reversible)
   homocysteine-thiolactone [extracellular] → homocysteine-thiolactone [cytosol]

7909. Assumed Passive Diffusion into Extracellular Space
   picolinic acid [cytosol] → picolinic acid [extracellular]

7910. Assumed Passive Diffusion into Extracellular Space (reversible)
   picolinic acid [extracellular] → picolinic acid [cytosol]

7911. Assumed Passive Diffusion into Extracellular Space
   uroporphyrin I [cytosol] → uroporphyrin I [extracellular]

7912. Assumed Passive Diffusion into Extracellular Space (reversible)
   uroporphyrin I [extracellular] → uroporphyrin I [cytosol]

7913. Assumed Passive Diffusion into Extracellular Space
   porphobilinogen [cytosol] → porphobilinogen [extracellular]

7914. Assumed Passive Diffusion into Extracellular Space (reversible)
   porphobilinogen [extracellular] → porphobilinogen [cytosol]

7915. Assumed Passive Diffusion into Extracellular Space
   propane-1,2-diol [cytosol] → propane-1,2-diol [extracellular]

7916. Assumed Passive Diffusion into Extracellular Space (reversible)
   propane-1,2-diol [extracellular] → propane-1,2-diol [cytosol]

7917. Assumed Passive Diffusion into Extracellular Space
   S-adenosylmethioninamine [cytosol] → S-adenosylmethioninamine [extracellular]

7918. Assumed Passive Diffusion into Extracellular Space (reversible)
   S-adenosylmethioninamine [extracellular] → S-adenosylmethioninamine [cytosol]

7919. Assumed Passive Diffusion into Extracellular Space
   L-xylulose [cytosol] → L-xylulose [extracellular]

7920. Assumed Passive Diffusion into Extracellular Space (reversible)
   L-xylulose [extracellular] → L-xylulose [cytosol]

7921. Assumed Passive Diffusion into Extracellular Space
   D-xylulose [cytosol] → D-xylulose [extracellular]

7922. Assumed Passive Diffusion into Extracellular Space (reversible)
   D-xylulose [extracellular] → D-xylulose [cytosol]

7923. Assumed Passive Diffusion into Extracellular Space
   D-gluconic acid [cytosol] → D-gluconic acid [extracellular]

7924. Assumed Passive Diffusion into Extracellular Space (reversible)
   D-gluconic acid [extracellular] → D-gluconic acid [cytosol]

7925. Assumed Passive Diffusion into Extracellular Space
   malonic-dialdehyde [cytosol] → malonic-dialdehyde [extracellular]

7926. Assumed Passive Diffusion into Extracellular Space (reversible)
   malonic-dialdehyde [extracellular] → malonic-dialdehyde [cytosol]

7927. Assumed Passive Diffusion into Extracellular Space
   Methanethiol [cytosol] → Methanethiol [extracellular]

7928. Assumed Passive Diffusion into Extracellular Space (reversible)
   Methanethiol [extracellular] → Methanethiol [cytosol]

7929. Assumed Passive Diffusion into Extracellular Space
   imidazole-4-acetate [extracellular] → imidazole-4-acetate [cytosol]

7930. Assumed Passive Diffusion into Extracellular Space (reversible)
   imidazole-4-acetate [cytosol] → imidazole-4-acetate [extracellular]

7931. Assumed Passive Diffusion into Extracellular Space
   selenomethionine [extracellular] → selenomethionine [cytosol]

7932. Assumed Passive Diffusion into Extracellular Space (reversible)
   selenomethionine [cytosol] → selenomethionine [extracellular]

7933. Transport in via Sodium Symport into Extracellular Space (arm)
   Na+ + selenomethionine → pmet_SELMETHte  (extracellular)
   Genes: (CLTRN and SLC6A19) or (ACE2 and SLC6A19) or SLC38A1 or SLC38A2 or SLC22A5 or SLC6A14

7934. Transport in via Sodium Symport into Extracellular Space (No1)
   pmet_SELMETHte [extracellular] + 4.0611e-08 prot_Q695T7 [extracellular] + 4.0611e-08 prot_Q9HBJ8 [extracellular] → Na+ [cytosol] + selenomethionine [cytosol]
   Genes: CLTRN and SLC6A19

7935. Transport in via Sodium Symport into Extracellular Space (No2)
   4.0611e-08 prot_Q9BYF1 [extracellular] + pmet_SELMETHte [extracellular] + 4.0611e-08 prot_Q695T7 [extracellular] → Na+ [cytosol] + selenomethionine [cytosol]
   Genes: ACE2 and SLC6A19

7936. Transport in via Sodium Symport into Extracellular Space (No3)
   pmet_SELMETHte [extracellular] + 4.0611e-08 prot_Q9H2H9 [extracellular] → Na+ [cytosol] + selenomethionine [cytosol]
   Genes: SLC38A1

7937. Transport in via Sodium Symport into Extracellular Space (No4)
   pmet_SELMETHte [extracellular] + 4.0611e-08 prot_Q96QD8 [extracellular] → Na+ [cytosol] + selenomethionine [cytosol]
   Genes: SLC38A2

7938. Transport in via Sodium Symport into Extracellular Space (No5)
   pmet_SELMETHte [extracellular] + 4.0611e-08 prot_O76082 [extracellular] → Na+ [cytosol] + selenomethionine [cytosol]
   Genes: SLC22A5

7939. Transport in via Sodium Symport into Extracellular Space (No6)
   pmet_SELMETHte [extracellular] + 4.0611e-08 prot_Q9UN76 [extracellular] → Na+ [cytosol] + selenomethionine [cytosol]
   Genes: SLC6A14

7940. Assumed Passive Diffusion into Extracellular Space
   2-arachidonoylglycerol [cytosol] → 2-arachidonoylglycerol [extracellular]

7941. Assumed Passive Diffusion into Extracellular Space (reversible)
   2-arachidonoylglycerol [extracellular] → 2-arachidonoylglycerol [cytosol]

7942. Transport to Extracellular Space
   fructose-1,6-bisphosphate [cytosol] → fructose-1,6-bisphosphate [extracellular]

7943. Transport to Extracellular Space (reversible)
   fructose-1,6-bisphosphate [extracellular] → fructose-1,6-bisphosphate [cytosol]

7944. Transport of Cocaine
   cocaine [extracellular] → cocaine [cytosol]